One subsystem of BiGGr 562_33462, a genome-scale metabolic model of Escherichia coli (genome 562.33462): 12 reactions and 14 genes.
The model file names no subsystems; reactions are grouped by the subsystem or pathway that their identifiers have in BiGG, VMH, KEGG or MetaCyc, so a group may be only a fragment of its pathway.

1. glucose 6-phosphate dehydrogenase, EC 1.1.1.363, 1.1.1.49
   D-glucopyranose 6-phosphate(2-) + NADP(3-) <=> 6-O-phosphonato-D-glucono-1,5-lactone(2-) + hydron + NADPH(4-)  (cytosol)
   Genes: BJEAFBPL_02738

2. 6-phosphogluconolactonase, EC 3.1.1.31
   6-O-phosphonato-D-glucono-1,5-lactone(2-) + water => 6-phosphonatooxy-D-gluconate + hydron  (cytosol)
   Genes: BJEAFBPL_01589

3. 6-phosphogluconate dehydratase, EC 4.2.1.12
   6-phosphonatooxy-D-gluconate => 2-dehydro-3-deoxy-6-phosphonato-D-gluconate(3-) + water  (cytosol)
   Genes: BJEAFBPL_02737

4. 2-dehydro-3-deoxy-phosphogluconate aldolase, EC 4.1.2.14, 4.1.2.55
   2-dehydro-3-deoxy-6-phosphonato-D-gluconate(3-) => glyceraldehyde 3-phosphate(2-) + pyruvate  (cytosol)
   Genes: BJEAFBPL_02736

5. transaldolase, EC 2.2.1.2
   glyceraldehyde 3-phosphate(2-) + sedoheptulose 7-phosphate(2-) <=> D-erythrose 4-phosphate(2-) + beta-D-fructofuranose 6-phosphate(2-)  (cytosol)
   Genes: BJEAFBPL_00895 or BJEAFBPL_03505

6. Sedoheptulose 1,7-bisphosphate D-glyceraldehyde-3-phosphate-lyase, EC 4.1.2, 4.1.2.13
   sedoheptulose 1,7-bisphosphate(4-) <=> glycerone phosphate(2-) + D-erythrose 4-phosphate(2-)  (cytosol)
   Genes: BJEAFBPL_03985

7. transketolase, EC 2.2.1.1
   D-erythrose 4-phosphate(2-) + D-xylulose 5-phosphate(2-) <=> beta-D-fructofuranose 6-phosphate(2-) + glyceraldehyde 3-phosphate(2-)  (cytosol)
   Genes: BJEAFBPL_04000 or BJEAFBPL_03506

8. transketolase, EC 2.2.1.1
   D-ribofuranose 5-phosphate(2-) + D-xylulose 5-phosphate(2-) <=> glyceraldehyde 3-phosphate(2-) + sedoheptulose 7-phosphate(2-)  (cytosol)
   Genes: BJEAFBPL_04000 or BJEAFBPL_03506

9. phosphofructokinase (s7p), EC 2.7.1, 2.7.1.11
   ATP(4-) + sedoheptulose 7-phosphate(2-) => ADP(3-) + hydron + sedoheptulose 1,7-bisphosphate(4-)  (cytosol)
   Genes: BJEAFBPL_00348

10. phosphogluconate dehydrogenase, EC 1.1.1.351, 1.1.1.44
   6-phosphonatooxy-D-gluconate + NADP(3-) => carbon dioxide + NADPH(4-) + D-ribulose 5-phosphate(2-)  (cytosol)
   Genes: BJEAFBPL_02984

11. ribulose 5-phosphate 3-epimerase, EC 5.1.3.1
   D-ribulose 5-phosphate(2-) <=> D-xylulose 5-phosphate(2-)  (cytosol)
   Genes: BJEAFBPL_04474

12. ribose-5-phosphate isomerase, EC 5.3.1.6
   D-ribofuranose 5-phosphate(2-) <=> D-ribulose 5-phosphate(2-)  (cytosol)
   Genes: BJEAFBPL_03974 or BJEAFBPL_00550

Genes: BJEAFBPL_00348, BJEAFBPL_02736, BJEAFBPL_01589, BJEAFBPL_04474, BJEAFBPL_00895, BJEAFBPL_03505, BJEAFBPL_04000, BJEAFBPL_03506, BJEAFBPL_02737, BJEAFBPL_02984, BJEAFBPL_02738, BJEAFBPL_03985, BJEAFBPL_03974, BJEAFBPL_00550

Subsystem: Pentose phosphate pathway